Protein export - Endozoicomonas sp. GU-1
KEGG pathway eng03060
Organism: Endozoicomonas sp. GU-1 (Prokaryotes > Bacteria > other Gammaproteobacteria > Endozoicomonas)
The steps and any description are KEGG's general ones. This genome's genes are matched to them by orthology.
Only part of this genome's gene assignments is listed here.
Class: Genetic Information Processing > Folding, sorting and degradation

[Genes]
* O2T12_01730: TRC40/GET3/ArsA family transport-energizing ATPase [K01551; EC 7.3.2.7, 7.3.-.-]
* ffs (O2T12_11595): signal recognition particle 4.5S RNA [K01983]
* O2T12_17430: prepilin peptidase [K03070; EC 7.4.2.8]
* secA (O2T12_18025): preprotein translocase subunit SecA [K03070; EC 7.4.2.8]
* secB (O2T12_22030): preprotein translocase subunit SecB [K03071]
* secD (O2T12_10750): preprotein translocase subunit SecD [K03072]
* secE (O2T12_03260): preprotein translocase subunit SecE [K03073]
* secF (O2T12_10755): preprotein translocase subunit SecF [K03074]
* secG (O2T12_03790): preprotein translocase subunit SecG [K03075]
* secY (O2T12_03695): preprotein translocase subunit SecY [K03076]
* lepB (O2T12_11160): signal peptidase I [K03100; EC 3.4.21.89]
* lspA (O2T12_05885): signal peptidase II [K03101; EC 3.4.23.36]
* ffh (O2T12_10060): signal recognition particle protein [K03106; EC 3.6.5.4]
* ftsY (O2T12_05355): fused signal recognition particle receptor [K03110]
* tatA (O2T12_07530): sec-independent protein translocase protein TatA [K03116]
* tatB (O2T12_07535): sec-independent protein translocase protein TatB [K03117]
* tatC (O2T12_07540): sec-independent protein translocase protein TatC [K03118]
* yidC (O2T12_00795): YidC/Oxa1 family membrane protein insertase [K03217]
